Glycolysis / Gluconeogenesis in Pseudoalteromonas translucida TAC125
Subsystem of Pseudoalteromonas haloplanktis TAC125 (ModelSEED/ProjectNotebooks), a genome-scale metabolic model of Pseudoalteromonas translucida TAC125. It holds 19 reactions and 23 genes.
The model file names no subsystems; reactions are grouped by the subsystem or pathway that their identifiers have in BiGG, VMH, KEGG or MetaCyc, so a group may be only a fragment of its pathway.

1. alpha-D-Glucose 1-phosphate 1,6-phosphomutase, EC 5.4.2.2, 5.4.2.5
   Glucose-1-phosphate ⇌ D-glucose-6-phosphate  (cytosol)
   Genes: GAP

2. alpha-D-Glucose 6-phosphate ketol-isomerase, EC 5.1.3.15, 5.3.1.9
   D-glucose-6-phosphate ⇌ beta-D-Glucose 6-phosphate  (cytosol)
   Genes: peg_2099

3. beta-D-Glucose 6-phosphate ketol-isomerase, EC 5.3.1.9
   beta-D-Glucose 6-phosphate ⇌ D-fructose-6-phosphate  (cytosol)
   Genes: peg_2099

4. ATP:D-glucose 6-phosphotransferase, EC 2.7.1.1, 2.7.1.2
   ATP + beta-D-Glucose ⇌ ADP + beta-D-Glucose 6-phosphate  (cytosol)
   Genes: peg_1584

5. Ethanol:NAD+ oxidoreductase, EC 1.1.1.1, 1.1.1.71
   NAD + Ethanol ⇌ Acetaldehyde + H+ + NADH  (cytosol)
   Genes: peg_3437

6. Acetaldehyde:NAD+ oxidoreductase, EC 1.2.1.3, 1.2.1.5
   Acetaldehyde + NAD + H2O → 2 H+ + NADH + Acetate  (cytosol)
   Genes: peg_3047 or peg_3293

7. Acetate:CoA ligase (AMP-forming), EC 6.2.1.1
   ATP + H+ + Acetate + CoA ⇌ Acetyl-CoA + AMP + PPi  (cytosol)
   Genes: peg_668

8. acetyl-CoA:enzyme N6-(dihydrolipoyl)lysine S-acetyltransferase, EC 2.3.1.12
   Acetyl-CoA + Dihydrolipoamide ⇌ S-Acetyldihydrolipoamide + CoA  (cytosol)
   Genes: peg_376

9. 2-(alpha-Hydroxyethyl)thiamine diphosphate:lipoamide, EC 1.2.4.1
   2-Hydroxyethyl-ThPP + Lipoamide ⇌ TPP + S-Acetyldihydrolipoamide  (cytosol)
   Genes: peg_375

10. pyruvate:thiamin diphosphate acetaldehydetransferase, EC 1.2.4.1, 2.2.1.6, 4.1.1.1
   Pyruvate + TPP + H+ → 2-Hydroxyethyl-ThPP + CO2  (cytosol)
   Genes: peg_2342 or peg_2341 or peg_3389 or peg_375 or peg_3390

11. ATP:pyruvate O2-phosphotransferase, EC 2.7.1.40
   Pyruvate + ATP ⇌ ADP + Phosphoenolpyruvate  (cytosol)
   Genes: peg_2021

12. 2-Phospho-D-glycerate hydro-lyase, EC 4.2.1.11
   2-Phospho-D-glycerate ⇌ Phosphoenolpyruvate + H2O  (cytosol)
   Genes: peg_807

13. 2-Phospho-D-glycerate 2,3-phosphomutase, EC 5.4.2.1, 5.4.2.11, 5.4.2.12
   2-Phospho-D-glycerate ⇌ 3-Phosphoglycerate  (cytosol)
   Genes: peg_350

14. ATP:3-phospho-D-glycerate 1-phosphotransferase, EC 2.7.2.3
   3-Phosphoglycerate + ATP + H+ ⇌ 1,3-Bisphospho-D-glycerate + ADP  (cytosol)
   Genes: peg_567

15. D-Glyceraldehyde-3-phosphate:NADP+ oxidoreductase(phosphorylating), EC 1.2.1.13, 1.2.1.59
   1,3-Bisphospho-D-glycerate + NADPH → NADP + Glyceraldehyde3-phosphate + Phosphate  (cytosol)
   Genes: peg_2065

16. D-Glyceraldehyde-3-phosphate:NAD+ oxidoreductase(phosphorylating), EC 1.2.1.12, 1.2.1.59
   Glyceraldehyde3-phosphate + NAD + Phosphate ⇌ 1,3-Bisphospho-D-glycerate + NADH  (cytosol)
   Genes: peg_1675 or peg_3031

17. D-Glyceraldehyde-3-phosphate ketol-isomerase, EC 5.3.1.1
   Glyceraldehyde3-phosphate ⇌ Glycerone-phosphate  (cytosol)
   Genes: peg_838

18. ATP:oxaloacetate carboxy-lyase (transphosphorylating), EC 4.1.1.49
   ATP + H+ + Oxaloacetate → ADP + Phosphoenolpyruvate + CO2  (cytosol)
   Genes: peg_65

19. alpha-D-Glucose 1-epimerase, EC 5.1.3.3
   D-Glucose ⇌ beta-D-Glucose  (cytosol)
   Genes: peg_1159

Genes: GAP, peg_2065, peg_1675, peg_3031, peg_376, peg_3437, peg_3047, peg_3293, peg_838, peg_2021, peg_668, peg_375, peg_2099, peg_807, peg_2342, peg_2341, peg_3389, peg_3390, peg_567, peg_350, peg_65, peg_1584, peg_1159